One subsystem of Lactobacillus gasseri CECT 5714 (Tjmoutinho/Lactobacillus), a genome-scale metabolic model of Lactobacillus gasseri CECT 5714: 14 reactions and 11 genes.
The model file names no subsystems; reactions are grouped by the subsystem or pathway that their identifiers have in BiGG, VMH, KEGG or MetaCyc, so a group may be only a fragment of its pathway.

1. CDP-3,6-dideoxy-D-glucose 2-epimerase, EC 5.1.3.10
   CDPparatose <-> CDPtyvelose  (cytosol)
   Genes: 1185324_._3_._peg_._548

2. N-Acetyl-D-glucosamine-6-phosphate amidohydrolase, EC 3.5.1.25
   H2O + N-Acetyl-D-glucosamine 6-phosphate <-> Acetate + D-Glucosamine phosphate  (cytosol)
   Genes: 1185324_._3_._peg_._1725

3. D-glucosamine-6-phosphate aminohydrolase (ketol isomerizing), EC 3.5.99.6
   H2O + D-Glucosamine phosphate -> NH3 + D-fructose-6-phosphate  (cytosol)
   Genes: 1185324_._3_._peg_._1177

4. D-Glucosamine 1-phosphate 1,6-phosphomutase, EC 5.4.2.10
   D-Glucosamine1-phosphate <-> D-Glucosamine phosphate  (cytosol)
   Genes: 1185324_._3_._peg_._1600

5. N-Acetyl-D-glucosamine 6-phosphate 2-epimerase, EC 5.1.3.9
   N-Acetyl-D-glucosamine 6-phosphate <-> N-Acetylmannosamine 6-phosphate  (cytosol)
   Genes: 1185324_._3_._peg_._1267

6. ATP:N-acyl-D-mannosamine 6-phosphotransferase, EC 2.7.1.60
   ATP + N-Acetyl-D-mannosamine <-> ADP + H+ + N-Acetylmannosamine 6-phosphate  (cytosol)
   Genes: 1185324_._3_._peg_._862

7. UDP-N-acetylmuramate:NADP+ oxidoreductase, EC 1.1.1.158, 1.3.1.98
   NADP + UDP-MurNAc <-> NADPH + H+ + UDP-N-acetylglucosamine enolpyruvate  (cytosol)
   Genes: 1185324_._3_._peg_._1607

8. Phosphoenolpyruvate:UDP-N-acetyl-D-glucosamine 1-carboxyvinyl-transferase, EC 2.5.1.7
   UDP-N-acetylglucosamine + Phosphoenolpyruvate <-> Phosphate + UDP-N-acetylglucosamine enolpyruvate  (cytosol)
   Genes: 1185324_._3_._peg_._833

9. Acetyl-CoA:D-glucosamine-1-phosphate N-acetyltransferase, EC 2.3.1.157
   Acetyl-CoA + D-Glucosamine1-phosphate -> CoA + H+ + N-Acetyl-D-glucosamine1-phosphate  (cytosol)
   Genes: 1185324_._3_._peg_._849 and 1185324_._3_._peg_._849

10. UTP:N-acetyl-alpha-D-glucosamine-1-phosphate uridylyltransferase, EC 2.7.7.23
   UTP + N-Acetyl-D-glucosamine1-phosphate <-> PPi + UDP-N-acetylglucosamine  (cytosol)
   Genes: 1185324_._3_._peg_._849 and 1185324_._3_._peg_._849

11. UDP-N-acetyl-D-glucosamine 2-epimerase, EC 3.2.1.183, 5.1.3.14
   H2O + UDP-N-acetylglucosamine -> UDP + N-Acetyl-D-mannosamine  (cytosol)
   Genes: 1185324_._3_._peg_._548

12. UDP-N-acetyl-D-glucosamine 4-epimerase, EC 5.1.3.2, 5.1.3.7
   UDP-N-acetylglucosamine <-> UDP-N-acetyl-D-galactosamine  (cytosol)
   Genes: 1185324_._3_._peg_._1835

13. UDP-N-acetyl-D-glucosamine 2-epimerase, EC 5.1.3.14
   UDP-N-acetylglucosamine <-> UDP-N-acetyl-D-mannosamine  (cytosol)
   Genes: 1185324_._3_._peg_._548

14. ATP:D-galacturonate 1-phosphotransferase, EC 2.7.1.44
   ATP + D-Galacturonate <-> ADP + H+ + D-Galacturonate 1-phosphate  (cytosol)
   Genes: 1185324_._3_._peg_._583

Subsystem: Amino sugar and nucleotide sugar metabolism